AGORA2 Lachnospiraceae bacterium 1 4 56FAA: Pentose phosphate pathway
Organism: Lachnospiraceae bacterium 1 4 56FAA
18 reactions and 23 genes.
Reactions are grouped by the subsystem they have in other AGORA2 strains.

- ATP + 2-deoxy-D-ribose => 2-deoxy-D-ribose 5-phosphate(2-) + ADP + H+ in the cytoplasm. Deoxyribokinase (EC 2.7.1.15), encoded by HMPREF0988_RS05560.
- 2-deoxy-D-ribose 5-phosphate(2-) <=> Acetaldehyde + Glyceraldehyde 3-phosphate in the cytoplasm. 2-Deoxy-D-ribose-5-phosphate acetaldehyde-lyase (EC 4.1.2.4), encoded by HMPREF0988_RS05565.
- 2-Dehydro-3-deoxy-D-gluconate 6-phosphate <=> Glyceraldehyde 3-phosphate + Pyruvate in the cytoplasm. 2-dehydro-3-deoxy-D-gluconate-6-phosphate (EC 4.1.2.14), encoded by (HMPREF0988_RS06055 or HMPREF0988_RS06060) and (HMPREF0988_RS06060 or HMPREF0988_RS06055).
- Glyceraldehyde 3-phosphate + Sedoheptulose 7-phosphate <=> D-Erythrose 4-phosphate + D-Fructose 6-phosphate in the cytoplasm. Transaldolase (EC 2.2.1.2), encoded by HMPREF0988_RS13480.
- Sedoheptulose 1,7-bisphosphate <=> Dihydroxyacetone phosphate + D-Erythrose 4-phosphate in the cytoplasm. Sedoheptulose 1,7-bisphosphate D-glyceraldehyde-3-phosphate-lyase (EC 4.1.2.13), encoded by HMPREF0988_RS03200.
- D-Erythrose 4-phosphate + D-xylulose 5-phosphate(2-) <=> D-Fructose 6-phosphate + Glyceraldehyde 3-phosphate in the cytoplasm. Transketolase (EC 2.2.1.1), encoded by HMPREF0988_RS05695 or HMPREF0988_RS13470 or HMPREF0988_RS13475.
- alpha-D-Ribose 5-phosphate + D-xylulose 5-phosphate(2-) <=> Glyceraldehyde 3-phosphate + Sedoheptulose 7-phosphate in the cytoplasm. Transketolase (EC 2.2.1.1), encoded by HMPREF0988_RS05695 or HMPREF0988_RS13470 or HMPREF0988_RS13475.
- ATP + Sedoheptulose 7-phosphate => ADP + H+ + Sedoheptulose 1,7-bisphosphate in the cytoplasm. ATPSedoheptulose 7-phosphate 1-phosphotransferase (EC 2.7.1.11), encoded by HMPREF0988_RS04425 or HMPREF0988_RS10375 or HMPREF0988_RS10550 or HMPREF0988_RS13505.
- 2-Deoxy-D-ribose 1-phosphate <=> 2-deoxy-D-ribose 5-phosphate(2-) in the cytoplasm. 2-Deoxy-D-Ribose 1-Phosphate 1, 5-Phosphomutase Ec:5.4.2.7, encoded by HMPREF0988_RS06735.
- D-gluconate => 2-Dehydro-3-deoxy-D-gluconate + H2O in the cytoplasm. Gluconate dehydratase (EC 4.2.1.39), encoded by HMPREF0988_RS15185.
- alpha-D-Ribose 1-phosphate <=> alpha-D-Ribose 5-phosphate in the cytoplasm. Phosphopentomutase (EC 5.4.2.-, 5.4.2.2, 5.4.2.7), encoded by HMPREF0988_RS06735.
- ATP + alpha-D-Ribose 5-phosphate <=> AMP + H+ + 5-Phospho-alpha-D-ribose 1-diphosphate in the cytoplasm. Phosphoribosylpyrophosphate Synthetase (EC 2.7.6.1), encoded by HMPREF0988_RS03330 or HMPREF0988_RS11170.
- alpha-D-Ribose 5-phosphate <=> D-ribulose 5-phosphate(2-) in the cytoplasm. Ribose-5-Phosphate Isomerase (EC 5.3.1.6), encoded by HMPREF0988_RS03225.
- D-ribulose 5-phosphate(2-) <=> D-xylulose 5-phosphate(2-) in the cytoplasm. Ribulose 5-Phosphate 3-Epimerase (EC 5.1.3.1), encoded by HMPREF0988_RS10115.
- ATP + D-ribose => ADP + H+ + alpha-D-Ribose 5-phosphate in the cytoplasm. Ribokinase (EC 2.7.1.15), encoded by HMPREF0988_RS05560.
- ATP + D-ribulose => ADP + H+ + D-ribulose 5-phosphate(2-) in the cytoplasm. D-Ribulokinase (EC 2.7.1.47), encoded by HMPREF0988_RS12850.
- ATP + L-Ribulose => ADP + H+ + L-Ribulose 5-phosphate in the cytoplasm. L-ribulokinase (L-ribulose) (EC 2.7.1.16), encoded by HMPREF0988_RS12850.
- ATP + D-xylulose => ADP + H+ + D-xylulose 5-phosphate(2-) in the cytoplasm. Xylulokinase (EC 2.7.1.17), encoded by HMPREF0988_RS05210 or HMPREF0988_RS04830 or HMPREF0988_RS09725.

Genes: HMPREF0988_RS05560, HMPREF0988_RS05565, HMPREF0988_RS06055, HMPREF0988_RS06060, HMPREF0988_RS03200, HMPREF0988_RS15185, HMPREF0988_RS04425, HMPREF0988_RS10375, HMPREF0988_RS10550, HMPREF0988_RS13505, HMPREF0988_RS06735, HMPREF0988_RS03330, HMPREF0988_RS11170, HMPREF0988_RS12850, HMPREF0988_RS10115, HMPREF0988_RS03225, HMPREF0988_RS13480, HMPREF0988_RS05695, HMPREF0988_RS13470, HMPREF0988_RS13475, HMPREF0988_RS05210, HMPREF0988_RS04830, HMPREF0988_RS09725